AGORA2 Enterococcus faecalis F1: Tyrosine metabolism
Organism: Enterococcus faecalis F1
5 reactions and 7 genes.

- L-dopa + proton → Carbon dioxide + Dopamine in the cytosol. 3-Hydroxy-L-Tyrosine Carboxy-Lyase (EC 4.1.1.28), encoded by 1169297.3.585.peg.
- Nicotinamide adenine dinucleotide + Prephenate → 3-(4-hydroxyphenyl)pyruvate + Carbon dioxide + Nicotinamide adenine dinucleotide - reduced in the cytosol. prephenate dehydrogenase (EC 1.3.1.12), encoded by 1169297.3.1533_15.peg.
- 2-Oxoglutarate + L-tyrosine ⇌ 3-(4-hydroxyphenyl)pyruvate + L-glutamate in the cytosol. Tyrosine Transaminase (EC 2.6.1.1, 2.6.1.5, 2.6.1.57, 2.6.1.9), encoded by 1169297.3.147_21.peg or 1169297.3.2085_21.peg or 1169297.3.2536_16_21.peg or 1169297.3.2536_16_21.peg or 1169297.3.864_21.peg.
- Nicotinamide adenine dinucleotide phosphate + Prephenate → 3-(4-hydroxyphenyl)pyruvate + Carbon dioxide + Nicotinamide adenine dinucleotide phosphate - reduced in the cytosol. PrephenateNADP+ oxidoreductase(decarboxylating) (EC 1.3.1.13), encoded by WO1_RS11480.
- proton + L-tyrosine → Carbon dioxide + Tyramine in the cytosol. L-Tyrosine Carboxy-Lyase (EC 4.1.1.25, 4.1.1.28), encoded by 1169297.3.585.peg.